One subsystem of Phenylobacterium-zucineum (paromita98/RECONSTRUCTION-OF-GENOME-SCALE-METABOLIC-MODEL), a genome-scale metabolic model of Phenylobacterium zucineum: 3 reactions and 3 genes.

reaction | equation | compartment | EC | gene rule | PMID
5,10-methylenetetrahydrofolate:NADP+ oxidoreductase | NADP + 5-10-Methylenetetrahydrofolate <=> NADPH + 5-10-Methenyltetrahydrofolate | cytosol | 1.5.1.5 | NC_011144_1_2278064_2277186 | -
5,10-Methenyltetrahydrofolate 5-hydrolase(decyclizing) | H2O + 5-10-Methenyltetrahydrofolate <=> H+ + 10-Formyltetrahydrofolate | cytosol | 3.5.4.9 | NC_011144_1_2278064_2277186 | -
10-Formyltetrahydrofolate amidohydrolase | H2O + 10-Formyltetrahydrofolate => H+ + Formate + Tetrahydrofolate | cytosol | 3.5.1.10 | NC_011144_1_1222713_1221886 or NC_011144_1_2751207_2752034 | -

Genes: NC_011144_1_1222713_1221886, NC_011144_1_2751207_2752034, NC_011144_1_2278064_2277186

Subsystem: formaldehyde oxidation VII (THF pathway)